Vitamins and Cofactor Biosynthesis in an organism or community that the file does not name
Subsystem of SRR9220393.asm1 (Gibbons-Lab/2021_microbiome_course_data), a genome-scale metabolic model of an organism or community that the file does not name. It holds 8 reactions and 6 genes.
The model file names no subsystems; reactions are grouped by the subsystem or pathway that their identifiers have in BiGG, VMH, KEGG or MetaCyc, so a group may be only a fragment of its pathway.

reaction | equation | compartment | EC | gene rule | PMID
Adenosylcobinamide-phosphate synthase | Adenosyl-cobyric acid + 1-Aminopropan-2-ol + ATP → Adenosyl cobinamide + ADP + H+ + Phosphate | cytosol | 6.3.1.10 | k141_174_70 | -
Adenosylcobinamide-phosphate synthase | Adenosyl-cobyric acid + D-1-Aminopropan-2-ol O-phosphate + ATP → Adenosyl cobinamide phosphate + ADP + H+ + Phosphate | cytosol | 6.3.1.10 | k141_10_2 or k141_174_70 | -
Hydroxymethylpyrimidine kinase (CTP) | 4-Amino-5-hydroxymethyl-2-methylpyrimidine + CTP → 4-Amino-2-methyl-5-phosphomethylpyrimidine + CDP + H+ | cytosol | - | k141_189_6 | -
Hydroxymethylpyrimidine kinase (UTP) | 4-Amino-5-hydroxymethyl-2-methylpyrimidine + UTP → 4-Amino-2-methyl-5-phosphomethylpyrimidine + H+ + UDP | cytosol | - | k141_189_6 | -
Hydroxymethylpyrimidine kinase (GTP) | 4-Amino-5-hydroxymethyl-2-methylpyrimidine + GTP → 4-Amino-2-methyl-5-phosphomethylpyrimidine + GDP + H+ | cytosol | - | k141_189_6 | -
5,10-methylenetetrahydrofolate reductase (FADH2) | FADH2 + H+ + 5,10-Methylenetetrahydrofolate → 5-Methyltetrahydrofolate + FAD | cytosol | 1.7.99.5 | k141_37_10 | -
Phosphopantothenate-cysteine ligase | D-4'-Phosphopantothenate + CTP + L-Cysteine → N-((R)-4-Phosphopantothenoyl)-L-cysteine + CDP + H+ + Phosphate | cytosol | 6.3.2.5 | k141_256_27 | -
Protoporphyrinogen oxidase (anaerobic, menaquinone) | 3 Menaquinone 8 + Protoporphyrinogen IX → 3 Menaquinol 8 + Protoporphyrin | cytosol | - | k141_81_95 | -